A KEGG organism pathway
Organism: Mycobacterium xenopi (Prokaryotes > Bacteria > Actinomycetota > Mycobacterium) (part 1 of 2)
The steps and any description are KEGG's general ones. This genome's genes are matched to them by orthology.

Reaction sequence 1:
1. CO2 + D-Ribulose 1,5-bisphosphate <=> 3-Phospho-D-glycerate. D-Ribulose 1,5-bisphosphate + CO2 + H2O <=> 2 3-Phospho-D-glycerate (R00024, EC 4.1.1.39). Catalysed by ribulose-bisphosphate carboxylase large chain: cbbL (MYXE_05550); ribulose-bisphosphate carboxylase small chain: MYXE_05540.
2. 3-Phospho-D-glycerate <=> 3-Phospho-D-glyceroyl phosphate. ATP + 3-Phospho-D-glycerate <=> ADP + 3-Phospho-D-glyceroyl phosphate (R01512, EC 2.7.2.3). Catalysed by phosphoglycerate kinase: pgk_1 (MYXE_05920), pgk_2 (MYXE_28900).
3. 3-Phospho-D-glyceroyl phosphate <=> D-Glyceraldehyde 3-phosphate. D-Glyceraldehyde 3-phosphate + Orthophosphate + NAD+ <=> 3-Phospho-D-glyceroyl phosphate + NADH + H+ (R01061, EC 1.2.1.12). Catalysed by glyceraldehyde 3-phosphate dehydrogenase (phosphorylating): gapA (MYXE_05910), gap_2 (MYXE_28920).
4. D-Glyceraldehyde 3-phosphate <=> Glycerone phosphate (R01015, EC 5.3.1.1). Catalysed by triosephosphate isomerase (TIM): tpiA (MYXE_28890).
5. D-Glyceraldehyde 3-phosphate + Glycerone phosphate <=> D-Fructose 1,6-bisphosphate. D-Fructose 1,6-bisphosphate <=> Glycerone phosphate + D-Glyceraldehyde 3-phosphate (R01068, EC 4.1.2.13). Catalysed by fructose-bisphosphate aldolase, class I: fbaB (MYXE_05560), fda (MYXE_07230); fructose-bisphosphate aldolase, class II: fba (MYXE_44470).
6. D-Fructose 1,6-bisphosphate <=> D-Fructose 6-phosphate. D-Fructose 1,6-bisphosphate + H2O <=> D-Fructose 6-phosphate + Orthophosphate (R00762, EC 3.1.3.11). Catalysed by fructose-1,6-bisphosphatase I / sedoheptulose-1,7-bisphosphatase: fbp (MYXE_05500); fructose-1,6-bisphosphatase II: glpX (MYXE_13950).
7. D-Fructose 6-phosphate + D-Glyceraldehyde 3-phosphate <=> D-Erythrose 4-phosphate + D-Xylulose 5-phosphate (R01067, EC 2.2.1.1). Catalysed by transketolase: tkt_1 (MYXE_05880), tkt_2 (MYXE_28810).
8. D-Erythrose 4-phosphate + Glycerone phosphate <=> Sedoheptulose 1,7-bisphosphate. Sedoheptulose 1,7-bisphosphate <=> Glycerone phosphate + D-Erythrose 4-phosphate (R01829, EC 4.1.2.13). Catalysed by fructose-bisphosphate aldolase, class I: fbaB, fda; fructose-bisphosphate aldolase, class II: fba.
9. From the product of step 7: D-Erythrose 4-phosphate + D-Fructose 6-phosphate <=> Sedoheptulose 7-phosphate + D-Glyceraldehyde 3-phosphate. Sedoheptulose 7-phosphate + D-Glyceraldehyde 3-phosphate <=> D-Erythrose 4-phosphate + D-Fructose 6-phosphate (R08575, EC 2.2.1.2). Catalysed by transaldolase: tal (MYXE_28820).
10. From the product of step 8: Sedoheptulose 1,7-bisphosphate <=> Sedoheptulose 7-phosphate. Sedoheptulose 1,7-bisphosphate + H2O <=> Sedoheptulose 7-phosphate + Orthophosphate (R01845, EC 3.1.3.11, 3.1.3.37). Catalysed by fructose-1,6-bisphosphatase I / sedoheptulose-1,7-bisphosphatase: fbp.
11. Sedoheptulose 7-phosphate + D-Glyceraldehyde 3-phosphate <=> D-Ribose 5-phosphate + D-Xylulose 5-phosphate (R01641, EC 2.2.1.1). Catalysed by transketolase: tkt_1, tkt_2.
12. D-Ribose 5-phosphate <=> D-Ribulose 5-phosphate (R01056, EC 5.3.1.6). Catalysed by ribose 5-phosphate isomerase B: rpiB (MYXE_18010).
13. From the product of step 11: D-Xylulose 5-phosphate <=> D-Ribulose 5-phosphate. D-Ribulose 5-phosphate <=> D-Xylulose 5-phosphate (R01529, EC 5.1.3.1). Catalysed by ribulose-phosphate 3-epimerase: rpe_1 (MYXE_05870), rpe_2 (MYXE_29070).
14. D-Ribulose 5-phosphate <=> D-Ribulose 1,5-bisphosphate. ATP + D-Ribulose 5-phosphate <=> ADP + D-Ribulose 1,5-bisphosphate (R01523, EC 2.7.1.19). Catalysed by phosphoribulokinase: MYXE_05510, prk (MYXE_05890).

Reaction sequence 2:
1. beta-D-Glucose 6-phosphate <=> D-Glucono-1,5-lactone 6-phosphate. beta-D-Glucose 6-phosphate + NADP+ <=> D-Glucono-1,5-lactone 6-phosphate + NADPH + H+ (R02736, EC 1.1.1.363, 1.1.1.49). Catalysed by glucose-6-phosphate 1-dehydrogenase: zwf1 (MYXE_14130), zwf2 (MYXE_28830), zwf (MYXE_29250). Alternatively: beta-D-Glucose 6-phosphate + NAD+ <=> D-Glucono-1,5-lactone 6-phosphate + NADH + H+ (R10907, EC 1.1.1.363). Catalysed by glucose-6-phosphate 1-dehydrogenase: zwf1, zwf2, zwf.
2. D-Glucono-1,5-lactone 6-phosphate <=> 6-Phospho-D-gluconate. D-Glucono-1,5-lactone 6-phosphate + H2O <=> 6-Phospho-D-gluconate (R02035, EC 3.1.1.31). Catalysed by 6-phosphogluconolactonase: pgl (MYXE_28850).
3. 6-Phospho-D-gluconate <=> D-Ribulose 5-phosphate. 6-Phospho-D-gluconate + NADP+ <=> D-Ribulose 5-phosphate + CO2 + NADPH + H+ (R01528, EC 1.1.1.44). Catalysed by 6-phosphogluconate dehydrogenase: gnd2 (MYXE_14140), gnd1 (MYXE_25670). Alternatively: 6-Phospho-D-gluconate + NAD+ <=> D-Ribulose 5-phosphate + CO2 + NADH + H+ (R10221, EC 1.1.1.343). Catalysed by 6-phosphogluconate dehydrogenase: gnd2, gnd1.
4. D-Ribulose 5-phosphate <=> D-Xylulose 5-phosphate. Reaction R01529 (rpe_1, rpe_2), as in step 13 of reaction sequence 1.
5. From the product of step 3: D-Ribulose 5-phosphate <=> D-Ribose 5-phosphate. Reaction R01056 (rpiB), as in step 12 of reaction sequence 1.
6. D-Ribose 5-phosphate + D-Xylulose 5-phosphate <=> Sedoheptulose 7-phosphate + D-Glyceraldehyde 3-phosphate. Reaction R01641 (tkt_1, tkt_2), as in step 11 of reaction sequence 1.
7. Sedoheptulose 7-phosphate + D-Glyceraldehyde 3-phosphate <=> D-Erythrose 4-phosphate + D-Fructose 6-phosphate. Reaction R08575 (tal), as in step 9 of reaction sequence 1.
8. D-Erythrose 4-phosphate + D-Xylulose 5-phosphate <=> D-Fructose 6-phosphate + D-Glyceraldehyde 3-phosphate. Reaction R01067 (tkt_1, tkt_2), as in step 7 of reaction sequence 1.
9. D-Fructose 6-phosphate <=> alpha-D-Glucose 6-phosphate. alpha-D-Glucose 6-phosphate <=> D-Fructose 6-phosphate (R13199, EC 5.3.1.9). Catalysed by glucose-6-phosphate isomerase: pgi (MYXE_12470).
10. alpha-D-Glucose 6-phosphate <=> beta-D-Glucose 6-phosphate (R02739, EC 5.3.1.9). Catalysed by glucose-6-phosphate isomerase: pgi.

Reaction sequence 3 (genes listed for only part of it):
1. trans-Cinnamate <=> cis-3-(3-Carboxyethenyl)-3,5-cyclohexadiene-1,2-diol. trans-Cinnamate + Oxygen + NADH + H+ <=> cis-3-(3-Carboxyethenyl)-3,5-cyclohexadiene-1,2-diol + NAD+ (R06783, EC 1.14.12.19). Catalysed by 3-phenylpropionate/trans-cinnamate dioxygenase ferredoxin reductase component: MYXE_25480.
2. cis-3-(3-Carboxyethenyl)-3,5-cyclohexadiene-1,2-diol <=> trans-2,3-Dihydroxycinnamate. Reaction R06785. No gene is listed for this step.
3. From the substrate of step 1: trans-Cinnamate => trans-3-Hydroxycinnamate. Reaction R06781. No gene is listed for this step.
4. trans-3-Hydroxycinnamate <=> trans-2,3-Dihydroxycinnamate. trans-3-Hydroxycinnamate + Oxygen + NADH + H+ <=> trans-2,3-Dihydroxycinnamate + H2O + NAD+ (R06787, EC 1.14.13.127). Catalysed by 3-(3-hydroxy-phenyl)propionate hydroxylase: mhpA (MYXE_10000).
5. trans-2,3-Dihydroxycinnamate <=> 2-Hydroxy-6-ketononatrienedioate. trans-2,3-Dihydroxycinnamate + Oxygen <=> 2-Hydroxy-6-ketononatrienedioate (R06788, EC 1.13.11.16). Catalysed by 2,3-dihydroxyphenylpropionate 1,2-dioxygenase: mhpB (MYXE_09040), MYXE_10040.
6. 2-Hydroxy-6-ketononatrienedioate <=> 2-Hydroxy-2,4-pentadienoate. 2-Hydroxy-6-ketononatrienedioate + H2O <=> 2-Hydroxy-2,4-pentadienoate + Fumarate (R06789, EC 3.7.1.14). Catalysed by 2-hydroxy-6-oxonona-2,4-dienedioate hydrolase: MYXE_09990, MYXE_10990.
7. 2-Hydroxy-2,4-pentadienoate <=> 4-Hydroxy-2-oxopentanoate. 2-Hydroxy-2,4-pentadienoate + H2O <=> 4-Hydroxy-2-oxopentanoate (R02601, EC 4.2.1.80). Catalysed by 2-keto-4-pentenoate hydratase: hsaE (MYXE_06130).
8. 4-Hydroxy-2-oxopentanoate <=> Acetaldehyde. Acetaldehyde + Pyruvate <=> 4-Hydroxy-2-oxopentanoate (R00750, EC 4.1.3.39). Catalysed by 4-hydroxy 2-oxovalerate aldolase: MYXE_06150.
9. Acetaldehyde <=> Acetyl-CoA. Acetaldehyde + CoA + NAD+ <=> Acetyl-CoA + NADH + H+ (R00228, EC 1.2.1.10). Catalysed by acetaldehyde dehydrogenase: mhpF (MYXE_06140).

Reaction sequence 4:
1. Sulfate <=> Adenylyl sulfate. ATP + Sulfate <=> Diphosphate + Adenylyl sulfate (R00529, EC 2.7.7.4). Catalysed by bifunctional enzyme CysN/CysC: cysN (MYXE_16040), MYXE_44260; sulfate adenylyltransferase subunit 2: MYXE_16000, MYXE_44270.
2. Adenylyl sulfate <=> 3'-Phosphoadenylyl sulfate. ATP + Adenylyl sulfate <=> ADP + 3'-Phosphoadenylyl sulfate (R00509, EC 2.7.1.25). Catalysed by bifunctional enzyme CysN/CysC: cysN, MYXE_44260.
3. 3'-Phosphoadenylyl sulfate <=> Sulfite. Thioredoxin + 3'-Phosphoadenylyl sulfate <=> Thioredoxin disulfide + Sulfite + Adenosine 3',5'-bisphosphate (R02021, EC 1.8.4.8). Catalysed by phosphoadenosine phosphosulfate reductase: cysH (MYXE_18670).
4. Sulfite <=> Hydrogen sulfide. Hydrogen sulfide + 6 Oxidized ferredoxin + 3 H2O <=> Sulfite + 6 Reduced ferredoxin + 6 H+ (R00859, EC 1.8.7.1). Catalysed by sulfite reductase (ferredoxin): sir (MYXE_18680).

Reaction sequence 5:
1. Nitrate <=> Nitrite. Nitrite + Acceptor + H2O <=> Nitrate + Reduced acceptor (R00798, EC 1.7.99.-). Catalysed by nitrate reductase / nitrite oxidoreductase, alpha subunit: narG (MYXE_14810), MYXE_35260, MYXE_35270; nitrate reductase / nitrite oxidoreductase, beta subunit: narH (MYXE_14820), MYXE_35280; nitrate reductase gamma subunit: narI (MYXE_14840), MYXE_35300. Alternatively: Nitrate + Hydroquinone <=> Nitrite + Quinone + H2O (R09497, EC 1.7.5.1). Catalysed by nitrate reductase / nitrite oxidoreductase, alpha subunit: narG, MYXE_35260, MYXE_35270; nitrate reductase / nitrite oxidoreductase, beta subunit: narH, MYXE_35280; nitrate reductase gamma subunit: narI, MYXE_35300.
2. Nitrite <=> Ammonia. Ammonia + 3 NAD+ + 2 H2O <=> Nitrite + 3 NADH + 3 H+ (R00787, EC 1.7.1.15). Catalysed by nitrite reductase (NADH) large subunit: MYXE_46100; nitrite reductase (NADH) small subunit: nirD (MYXE_46090).

Reaction sequence 6:
1. Acetyl-CoA <=> Acetyl phosphate. Acetyl-CoA + Orthophosphate <=> CoA + Acetyl phosphate (R00230, EC 2.3.1.8). Catalysed by phosphate acetyltransferase: pta (MYXE_44090).
2. Acetyl phosphate <=> Acetate. ATP + Acetate <=> ADP + Acetyl phosphate (R00315, EC 2.7.2.1). Catalysed by acetate kinase: ackA (MYXE_44080).

Reaction sequence 7 (genes listed for only part of it):
1. Acetyl-CoA <=> Pyruvate. 2 Reduced ferredoxin + Acetyl-CoA + CO2 + 2 H+ <=> 2 Oxidized ferredoxin + Pyruvate + CoA (R01196, EC 1.2.7.11). Catalysed by 2-oxoglutarate/2-oxoacid ferredoxin oxidoreductase subunit alpha: MYXE_18090; 2-oxoglutarate/2-oxoacid ferredoxin oxidoreductase subunit beta: korB (MYXE_18100).
2. Pyruvate <=> Phosphoenolpyruvate. ATP + Pyruvate + H2O <=> AMP + Phosphoenolpyruvate + Orthophosphate (R00199, EC 2.7.9.2). Catalysed by pyruvate, water dikinase: MYXE_09640. Alternatively: ATP + Pyruvate + Orthophosphate <=> AMP + Phosphoenolpyruvate + Diphosphate (R00206, EC 2.7.9.1). Catalysed by pyruvate, orthophosphate dikinase: ppdK_1 (MYXE_09530), ppdK_2 (MYXE_14400).
3. Phosphoenolpyruvate <=> Oxaloacetate. Reaction R00345. No gene is listed for this step.
Alternative to steps 2-3: Pyruvate <=> Oxaloacetate. ATP + Pyruvate + HCO3- <=> ADP + Orthophosphate + Oxaloacetate (R00344, EC 6.4.1.1). Catalysed by pyruvate carboxylase: pyc (MYXE_05950).
4. Oxaloacetate <=> (S)-Malate. (S)-Malate + NAD+ <=> Oxaloacetate + NADH + H+ (R00342, EC 1.1.1.37). Catalysed by malate dehydrogenase: mdh (MYXE_15590).
5. (S)-Malate <=> Fumarate. (S)-Malate <=> Fumarate + H2O (R01082, EC 4.2.1.2). Catalysed by fumarate hydratase, class II: fumC (MYXE_13940).
6. Fumarate <=> Succinate. Quinone + Succinate <=> Hydroquinone + Fumarate (R02164, EC 1.3.5.1). Catalysed by succinate dehydrogenase flavoprotein subunit: sdhA (MYXE_37900), MYXE_46150; succinate dehydrogenase iron-sulfur subunit: sdhB (MYXE_37910), MYXE_46160; succinate dehydrogenase cytochrome b subunit: MYXE_37880; succinate dehydrogenase membrane anchor subunit: sdhD (MYXE_37890).
7. Succinate <=> Succinyl-CoA. ATP + Succinate + CoA <=> ADP + Orthophosphate + Succinyl-CoA (R00405, EC 6.2.1.5). Catalysed by succinyl-CoA synthetase alpha subunit: sucD (MYXE_12540); succinyl-CoA synthetase beta subunit: sucC (MYXE_12530).
8. Succinyl-CoA <=> 2-Oxoglutarate. 2 Reduced ferredoxin + Succinyl-CoA + CO2 + 2 H+ <=> 2 Oxidized ferredoxin + 2-Oxoglutarate + CoA (R01197, EC 1.2.7.11, 1.2.7.3). Catalysed by 2-oxoglutarate/2-oxoacid ferredoxin oxidoreductase subunit alpha: MYXE_18090; 2-oxoglutarate/2-oxoacid ferredoxin oxidoreductase subunit beta: korB.
9. 2-Oxoglutarate <=> Isocitrate. Isocitrate + NADP+ <=> 2-Oxoglutarate + CO2 + NADPH + H+ (R00267, EC 1.1.1.42). Catalysed by isocitrate dehydrogenase: icd (MYXE_38070).
10. Isocitrate <=> cis-Aconitate. Isocitrate <=> cis-Aconitate + H2O (R01900, EC 4.2.1.3). Catalysed by aconitate hydratase: acn (MYXE_28510), MYXE_29120.
11. cis-Aconitate <=> Citrate. Citrate <=> cis-Aconitate + H2O (R01325, EC 4.2.1.3). Catalysed by aconitate hydratase: acn, MYXE_29120.
12. Citrate <=> (3S)-Citryl-CoA. Reaction R01322. No gene is listed for this step.
13. (3S)-Citryl-CoA <=> Oxaloacetate + Acetyl-CoA. Reaction R00354. No gene is listed for this step.

Reaction sequence 8:
1. 5-Amino-6-(1-D-ribitylamino)uracil <=> 5-Amino-5-(4-hydroxybenzyl)-6-(D-ribitylimino)-5,6-dihydrouracil. 5-Amino-6-(1-D-ribitylamino)uracil + L-Tyrosine + S-Adenosyl-L-methionine <=> 5-Amino-5-(4-hydroxybenzyl)-6-(D-ribitylimino)-5,6-dihydrouracil + Iminoglycine + L-Methionine + 5'-Deoxyadenosine (R12161, EC 2.5.1.147). Catalysed by FO synthase: fbiC (MYXE_14930).
2. 5-Amino-5-(4-hydroxybenzyl)-6-(D-ribitylimino)-5,6-dihydrouracil <=> 7,8-Didemethyl-8-hydroxy-5-deazariboflavin. 5-Amino-5-(4-hydroxybenzyl)-6-(D-ribitylimino)-5,6-dihydrouracil + S-Adenosyl-L-methionine <=> 7,8-Didemethyl-8-hydroxy-5-deazariboflavin + Ammonia + L-Methionine + 5'-Deoxyadenosine (R12162, EC 4.3.1.32). Catalysed by FO synthase: fbiC.
3. New starting compound: (2S)-2-Phospholactate <=> (2S)-Lactyl-2-diphospho-5'-guanosine. (2S)-2-Phospholactate + GTP <=> (2S)-Lactyl-2-diphospho-5'-guanosine + Diphosphate (R09397, EC 2.7.7.68). Catalysed by 2-phospho-L-lactate/phosphoenolpyruvate guanylyltransferase: cofC (MYXE_33790).
4. (2S)-Lactyl-2-diphospho-5'-guanosine + 7,8-Didemethyl-8-hydroxy-5-deazariboflavin <=> Coenzyme F420-0. 7,8-Didemethyl-8-hydroxy-5-deazariboflavin + (2S)-Lactyl-2-diphospho-5'-guanosine <=> Coenzyme F420-0 + GMP (R09398, EC 2.7.8.28). Catalysed by LPPG:FO 2-phospho-L-lactate transferase: cofD (MYXE_37090).
5. Coenzyme F420-0 <=> Coenzyme F420-1. Coenzyme F420-0 + GTP + L-Glutamate <=> Coenzyme F420-1 + GDP + Orthophosphate (R09399, EC 6.3.2.31). Catalysed by dehydro coenzyme F420 reductase / coenzyme F420-0:L-glutamate ligase / coenzyme F420-1:gamma-L-glutamate ligase: fbiB (MYXE_37100).
6. Coenzyme F420-1 <=> Coenzyme F420. Coenzyme F420-1 + GTP + L-Glutamate <=> Coenzyme F420 + GDP + Orthophosphate (R09400, EC 6.3.2.34). Catalysed by dehydro coenzyme F420 reductase / coenzyme F420-0:L-glutamate ligase / coenzyme F420-1:gamma-L-glutamate ligase: fbiB.

Reaction sequence 9 (genes listed for only part of it):
1. Oxaloacetate + Propanoyl-CoA <=> 2-Methylcitrate. Reaction R00931. No gene is listed for this step.
2. 2-Methylcitrate <=> 2-Methyl-trans-aconitate. Reaction R11263. No gene is listed for this step.
3. 2-Methyl-trans-aconitate <=> (Z)-But-2-ene-1,2,3-tricarboxylate. Reaction R11264. No gene is listed for this step.
Alternative to steps 2-3: 2-Methylcitrate <=> (Z)-But-2-ene-1,2,3-tricarboxylate. 2-Methylcitrate <=> (Z)-But-2-ene-1,2,3-tricarboxylate + H2O (R04424, EC 4.2.1.79). Catalysed by 2-methylcitrate dehydratase: MYXE_18700.
4. (Z)-But-2-ene-1,2,3-tricarboxylate <=> (2S,3R)-3-Hydroxybutane-1,2,3-tricarboxylate. (2S,3R)-3-Hydroxybutane-1,2,3-tricarboxylate <=> (Z)-But-2-ene-1,2,3-tricarboxylate + H2O (R04425, EC 4.2.1.99). Catalysed by aconitate hydratase A / 2-methylisocitrate dehydratase: acn, MYXE_29120.
5. (2S,3R)-3-Hydroxybutane-1,2,3-tricarboxylate <=> Succinate. (2S,3R)-3-Hydroxybutane-1,2,3-tricarboxylate <=> Pyruvate + Succinate (R00409, EC 4.1.3.30). Catalysed by isocitrate/methylisocitrate lyase: aceA (MYXE_24410), icl (MYXE_43100); methylisocitrate lyase: MYXE_18710.
6. Succinate <=> Fumarate. Reaction R02164 (sdhA, MYXE_46150, sdhB, MYXE_46160, MYXE_37880, sdhD), as in step 6 of reaction sequence 7.
7. Fumarate <=> (S)-Malate. Reaction R01082 (fumC), as in step 5 of reaction sequence 7.
8. (S)-Malate <=> Oxaloacetate. Reaction R00342 (mdh), as in step 4 of reaction sequence 7. Alternatively: (S)-Malate + Quinone <=> Oxaloacetate + Hydroquinone (R00361, EC 1.1.5.4). Catalysed by malate dehydrogenase (quinone): mqo (MYXE_32430).

Further reactions:
Acetyl-CoA <=> Malonyl-CoA. ATP + Acetyl-CoA + HCO3- <=> ADP + Orthophosphate + Malonyl-CoA (R00742, EC 6.4.1.2). Catalysed by acetyl-CoA carboxylase biotin carboxyl carrier protein: MYXE_36640; acetyl-CoA/propionyl-CoA/long-chain acyl-CoA carboxylase, biotin carboxylase, biotin carboxyl carrier protein: accA3 (MYXE_37390); acetyl-CoA/propionyl-CoA carboxylase carboxyl transferase subunit: accD6 (MYXE_20710).
3-Hydroxypropionyl-CoA <=> Propenoyl-CoA. 3-Hydroxypropionyl-CoA <=> Propenoyl-CoA + H2O (R03045, EC 4.2.1.17). Catalysed by enoyl-CoA hydratase: echA8 (MYXE_13650), echA14 (MYXE_17740), echA12 (MYXE_28550), echA17 (MYXE_34470); 3-hydroxyacyl-CoA dehydrogenase / enoyl-CoA hydratase / 3-hydroxybutyryl-CoA epimerase: MYXE_11550.
Propenoyl-CoA <=> Propanoyl-CoA. Propanoyl-CoA + NADP+ <=> Propenoyl-CoA + NADPH + H+ (R00919, EC 1.3.1.-). Catalysed by acrylyl-CoA reductase (NADPH): MYXE_01810, MYXE_35490.
Propanoyl-CoA <=> (S)-Methylmalonyl-CoA. ATP + Propanoyl-CoA + HCO3- <=> ADP + Orthophosphate + (S)-Methylmalonyl-CoA (R01859, EC 6.4.1.3). Catalysed by acetyl-CoA/propionyl-CoA/long-chain acyl-CoA carboxylase, biotin carboxylase, biotin carboxyl carrier protein: accA3; acetyl-CoA/propionyl-CoA carboxylase carboxyl transferase subunit: accD6; propionyl-CoA/long-chain acyl-CoA carboxylase carboxyl transferase subunit: MYXE_37340; acyl-CoA carboxylase epsilon subunit: MYXE_37350.
(S)-Methylmalonyl-CoA <=> (R)-Methylmalonyl-CoA. (R)-Methylmalonyl-CoA <=> (S)-Methylmalonyl-CoA (R02765, EC 5.1.99.1). Catalysed by methylmalonyl-CoA/ethylmalonyl-CoA epimerase: mce (MYXE_16480).
(R)-Methylmalonyl-CoA <=> Succinyl-CoA (R00833, EC 5.4.99.2). Catalysed by methylmalonyl-CoA mutase: mutB (MYXE_28320), mutA (MYXE_28330); methylmalonyl-CoA mutase, N-terminal domain: MYXE_09760; methylmalonyl-CoA mutase, C-terminal domain: MYXE_09770.
2-Methylfumaryl-CoA <=> 3-Methylfumaryl-CoA (R09283, EC 5.4.1.3). Catalysed by 2-methylfumaryl-CoA isomerase: MYXE_16820.
Crotonoyl-CoA <=> (S)-3-Hydroxybutanoyl-CoA. (S)-3-Hydroxybutanoyl-CoA <=> Crotonoyl-CoA + H2O (R03026, EC 4.2.1.17). Catalysed by enoyl-CoA hydratase: echA8, echA14, echA12, echA17; 3-hydroxyacyl-CoA dehydrogenase / enoyl-CoA hydratase / 3-hydroxybutyryl-CoA epimerase: MYXE_11550.
(S)-3-Hydroxybutanoyl-CoA <=> Acetoacetyl-CoA. (S)-3-Hydroxybutanoyl-CoA + NAD+ <=> Acetoacetyl-CoA + NADH + H+ (R01975, EC 1.1.1.35). Catalysed by 3-hydroxyacyl-CoA dehydrogenase / enoyl-CoA hydratase / 3-hydroxybutyryl-CoA epimerase: MYXE_11550.
Acetoacetyl-CoA <=> Acetyl-CoA. 2 Acetyl-CoA <=> CoA + Acetoacetyl-CoA (R00238, EC 2.3.1.16, 2.3.1.9). Catalysed by acetyl-CoA C-acetyltransferase: MYXE_05190, fadA5 (MYXE_06040), ltp3 (MYXE_06240), MYXE_08300, fadA (MYXE_11530), MYXE_12550, fadA3 (MYXE_13680), fadA4 (MYXE_16490), MYXE_16810, MYXE_25500, MYXE_42600, fadA2 (MYXE_46190); acetyl-CoA acyltransferase: MYXE_07010, atoB_1 (MYXE_07780), MYXE_09240, atoB_2 (MYXE_09880), MYXE_10810, MYXE_14500, ltp1 (MYXE_32120), MYXE_42350.
(2S)-Ethylmalonyl-CoA <=> (2R)-Ethylmalonyl-CoA (R09979, EC 5.1.99.1). Catalysed by methylmalonyl-CoA/ethylmalonyl-CoA epimerase: mce.
Oxaloacetate + Acetyl-CoA <=> Citrate. Citrate + CoA <=> Acetyl-CoA + H2O + Oxaloacetate (R00351, EC 2.3.3.1). Catalysed by citrate synthase: MYXE_05940, citA (MYXE_11900), gltA2 (MYXE_11920).
Isocitrate <=> Oxalosuccinate. Isocitrate + NADP+ <=> Oxalosuccinate + NADPH + H+ (R01899, EC 1.1.1.42). Catalysed by isocitrate dehydrogenase: icd.
Oxalosuccinate <=> 2-Oxoglutarate. Oxalosuccinate <=> 2-Oxoglutarate + CO2 (R00268, EC 1.1.1.42). Catalysed by isocitrate dehydrogenase: icd.
2-Oxoglutarate <=> L-Glutamate. L-Glutamate + NADP+ + H2O <=> 2-Oxoglutarate + Ammonia + NADPH + H+ (R00248, EC 1.4.1.13). Catalysed by glutamate synthase (NADPH) large chain: gltB (MYXE_00540); glutamate synthase (NADPH) small chain: gltD (MYXE_00550).
5-Aminopentanoate <=> 5-Oxopentanoate. 5-Aminopentanoate + 2-Oxoglutarate <=> 5-Oxopentanoate + L-Glutamate (R02274, EC 2.6.1.48). Catalysed by 4-aminobutyrate aminotransferase / (S)-3-amino-2-methylpropionate transaminase / 5-aminovalerate transaminase: gabT (MYXE_29920).
5-Oxopentanoate <=> Glutarate. 5-Oxopentanoate + NAD+ + H2O <=> Glutarate + NADH + H+ (R02401, EC 1.2.1.20). Catalysed by succinate-semialdehyde dehydrogenase / glutarate-semialdehyde dehydrogenase: gabD1 (MYXE_46310).
Glutaryl-CoA <=> Crotonoyl-CoA. Glutaryl-CoA + Electron-transferring flavoprotein <=> Crotonoyl-CoA + Reduced electron-transferring flavoprotein + CO2 (R02488, EC 1.3.8.6). Catalysed by glutaryl-CoA dehydrogenase: fadE7 (MYXE_44170).
L-2-Aminoadipate 6-semialdehyde <=> L-2-Aminoadipate (R13037). Catalysed by L-aminoadipate-semialdehyde dehydrogenase: MYXE_37550.
Glycine <=> L-Serine. 5,10-Methylenetetrahydrofolate + Glycine + H2O <=> Tetrahydrofolate + L-Serine (R00945, EC 2.1.2.1). Catalysed by glycine hydroxymethyltransferase: glyA (MYXE_13890), glyA1 (MYXE_13900).
D-Glycerate <=> 2-Phospho-D-glycerate. D-Glycerate + ATP <=> 2-Phospho-D-glycerate + ADP (R08572, EC 2.7.1.165). Catalysed by glycerate 2-kinase: MYXE_21430.
2-Phospho-D-glycerate <=> Phosphoenolpyruvate. 2-Phospho-D-glycerate <=> Phosphoenolpyruvate + H2O (R00658, EC 4.2.1.11). Catalysed by enolase 1/2/3: eno_1 (MYXE_13280), eno_2 (MYXE_32960).
2-(1,2-Epoxy-1,2-dihydrophenyl)acetyl-CoA <=> 2-Oxepin-2(3H)-ylideneacetyl-CoA (R09837, EC 5.3.3.18). Catalysed by 2-(1,2-epoxy-1,2-dihydrophenyl)acetyl-CoA isomerase: MYXE_08950, MYXE_16900.
3-Oxo-5,6-dehydrosuberyl-CoA <=> 5-Carboxy-2-pentenoyl-CoA. 3-Oxo-5,6-dehydrosuberyl-CoA + CoA <=> 5-Carboxy-2-pentenoyl-CoA + Acetyl-CoA (R09839, EC 2.3.1.223). Catalysed by 2-(1,2-epoxy-1,2-dihydrophenyl)acetyl-CoA isomerase: MYXE_08950, MYXE_16900.
5-Carboxy-2-pentenoyl-CoA <=> (3S)-3-Hydroxyadipyl-CoA. 5-Carboxy-2-pentenoyl-CoA + H2O <=> (3S)-3-Hydroxyadipyl-CoA (R06942, EC 4.2.1.17). Catalysed by enoyl-CoA hydratase: echA8, echA14, echA12, echA17; 3-hydroxyacyl-CoA dehydrogenase / enoyl-CoA hydratase / 3-hydroxybutyryl-CoA epimerase: MYXE_11550.
(3S)-3-Hydroxyadipyl-CoA <=> 3-Oxoadipyl-CoA. (3S)-3-Hydroxyadipyl-CoA + NAD+ <=> 3-Oxoadipyl-CoA + NADH + H+ (R06941, EC 1.1.1.157, 1.1.1.35). Catalysed by 3-hydroxybutyryl-CoA dehydrogenase: fadB2 (MYXE_43090); 3-hydroxyacyl-CoA dehydrogenase / enoyl-CoA hydratase / 3-hydroxybutyryl-CoA epimerase: MYXE_11550.
3-Oxoadipyl-CoA <=> Succinyl-CoA. Succinyl-CoA + Acetyl-CoA <=> CoA + 3-Oxoadipyl-CoA (R00829, EC 2.3.1.16). Catalysed by acetyl-CoA acyltransferase: MYXE_07010, atoB_1, MYXE_09240, atoB_2, MYXE_10810, MYXE_14500, ltp1, MYXE_42350.
5,10-Methylenetetrahydromethanopterin <=> 5-Methyl-5,6,7,8-tetrahydromethanopterin. 5,10-Methylenetetrahydromethanopterin + Reduced coenzyme F420 <=> 5-Methyl-5,6,7,8-tetrahydromethanopterin + Coenzyme F420 (R04464, EC 1.5.98.2). Catalysed by 5,10-methylenetetrahydromethanopterin reductase: hmd (MYXE_08020).
Acetate <=> Acetyl-CoA. ATP + Acetate + CoA <=> AMP + Diphosphate + Acetyl-CoA (R00235, EC 6.2.1.1). Catalysed by acetyl-CoA synthetase: MYXE_04120, MYXE_48250.
10-Formyltetrahydrofolate <=> 5,10-Methenyltetrahydrofolate. 5,10-Methenyltetrahydrofolate + H2O <=> 10-Formyltetrahydrofolate + H+ (R01655, EC 3.5.4.9). Catalysed by methylenetetrahydrofolate dehydrogenase (NADP+) / methenyltetrahydrofolate cyclohydrolase: folD (MYXE_38160).
5,10-Methenyltetrahydrofolate <=> 5,10-Methylenetetrahydrofolate. 5,10-Methylenetetrahydrofolate + NADP+ <=> 5,10-Methenyltetrahydrofolate + NADPH (R01220, EC 1.5.1.5). Catalysed by methylenetetrahydrofolate dehydrogenase (NADP+) / methenyltetrahydrofolate cyclohydrolase: folD.
E-Phenylitaconyl-CoA <=> (2S)-[(R)-Hydroxy(phenyl)methyl]succinyl-CoA. E-Phenylitaconyl-CoA + H2O <=> (2S)-[(R)-Hydroxy(phenyl)methyl]succinyl-CoA (R05599, EC 4.2.1.180). Catalysed by (E)-benzylidenesuccinyl-CoA hydratase: paaG_1 (MYXE_08760).
(2R)-3-Sulfolactate <=> 3-Sulfopyruvate. (2R)-3-Sulfolactate + NAD+ <=> 3-Sulfopyruvate + NADH + H+ (R07136, EC 1.1.1.37). Catalysed by malate dehydrogenase: mdh.
L-Aspartate <=> 4-Phospho-L-aspartate. ATP + L-Aspartate <=> ADP + 4-Phospho-L-aspartate (R00480, EC 2.7.2.4). Catalysed by aspartate kinase: ask (MYXE_03540).
4-Phospho-L-aspartate <=> L-Aspartate 4-semialdehyde. L-Aspartate 4-semialdehyde + Orthophosphate + NADP+ <=> 4-Phospho-L-aspartate + NADPH + H+ (R02291, EC 1.2.1.11). Catalysed by aspartate-semialdehyde dehydrogenase: asd (MYXE_03550).
Cyclohexane-1-carboxylate <=> Cyclohexane-1-carbonyl-CoA. Cyclohexane-1-carboxylate + CoA + ATP <=> Cyclohexane-1-carbonyl-CoA + AMP + Diphosphate (R05620, EC 6.2.1.-). Catalysed by cyclohexanecarboxylate-CoA ligase: MYXE_08500.
2-Hydroxycyclohexane-1-carbonyl-CoA <=> 2-Oxocyclohexane-1-carbonyl-CoA. 2-Hydroxycyclohexane-1-carbonyl-CoA + NAD+ <=> 2-Oxocyclohexane-1-carbonyl-CoA + NADH + H+ (R05582, EC 1.1.1.-). Catalysed by 2-hydroxycyclohexanecarboxyl-CoA dehydrogenase: MYXE_11090, MYXE_44160.
3-Oxopropanoate <=> Acetyl-CoA. 3-Oxopropanoate + CoA + NAD+ <=> Acetyl-CoA + CO2 + NADH + H+ (R00705, EC 1.2.1.18, 1.2.1.27). Catalysed by malonate-semialdehyde dehydrogenase (acetylating) / methylmalonate-semialdehyde dehydrogenase: mmsA (MYXE_39230).
3-Oxopropanoate <=> Acetyl-CoA. 3-Oxopropanoate + CoA + NADP+ <=> Acetyl-CoA + CO2 + NADPH + H+ (R00706, EC 1.2.1.18). Catalysed by malonate-semialdehyde dehydrogenase (acetylating) / methylmalonate-semialdehyde dehydrogenase: mmsA.
D-Fructose 6-phosphate <=> D-Fructose 1,6-bisphosphate. ATP + D-Fructose 6-phosphate <=> ADP + D-Fructose 1,6-bisphosphate (R00756, EC 2.7.1.11). Catalysed by ATP-dependent phosphofructokinase / diphosphate-dependent phosphofructokinase: pfkA (MYXE_34240).
Nitric oxide <=> Nitrous oxide. 2 Nitric oxide + 2 Ferrocytochrome c + 2 H+ <=> Nitrous oxide + 2 Ferricytochrome c + H2O (R00294, EC 1.7.2.5). Catalysed by nitric oxide reductase subunit B: MYXE_15200, MYXE_15210.
Acetaldehyde <=> Acetate. Acetaldehyde + NAD+ + H2O <=> Acetate + NADH + H+ (R00710, EC 1.2.1.3). Catalysed by aldehyde dehydrogenase (NAD+): MYXE_01740, aldA (MYXE_06920), MYXE_08380, MYXE_09000, MYXE_11100, MYXE_17470, MYXE_35880, MYXE_42410, MYXE_46410, MYXE_47590, MYXE_48100.
Acetaldehyde <=> Acetate. Acetaldehyde + NADP+ + H2O <=> Acetate + NADPH + H+ (R00711, EC 1.2.1.-). Catalysed by aldehyde dehydrogenase: MYXE_43410.
Glycolate <=> Glyoxylate. Glycolate + Oxygen <=> Glyoxylate + Hydrogen peroxide (R00475, EC 1.1.3.15). Catalysed by glycolate dehydrogenase FAD-linked subunit: MYXE_05840, MYXE_15740.
Glycolate <=> Glyoxylate. Glycolate + Acceptor <=> Glyoxylate + Reduced acceptor (R00476, EC 1.1.99.14). Catalysed by glycolate dehydrogenase FAD-linked subunit: MYXE_05840, MYXE_15740.
Succinate + 2-Hydroxy-2,4-pentadienoate <=> 2-Hydroxy-6-oxonona-2,4-diene-1,9-dioate. 2-Hydroxy-2,4-pentadienoate + Succinate <=> 2-Hydroxy-6-oxonona-2,4-diene-1,9-dioate + H2O (R02603, EC 3.7.1.14). Catalysed by 2-hydroxy-6-oxonona-2,4-dienedioate hydrolase: MYXE_09990, MYXE_10990.
(S)-Malate <=> Glyoxylate. (S)-Malate + CoA <=> Acetyl-CoA + H2O + Glyoxylate (R00472, EC 2.3.3.9). Catalysed by malate synthase: glcB (MYXE_25720).
Pyruvate <=> Phosphoenolpyruvate. ATP + Pyruvate <=> ADP + Phosphoenolpyruvate (R00200, EC 2.7.1.40). Catalysed by pyruvate kinase: pyk (MYXE_27470).
Phosphoenolpyruvate <=> Enolpyruvoyl-2-diphospho-5'-guanosine. Phosphoenolpyruvate + GTP <=> Enolpyruvoyl-2-diphospho-5'-guanosine + Diphosphate (R12646, EC 2.7.7.105). Catalysed by 2-phospho-L-lactate/phosphoenolpyruvate guanylyltransferase: cofC.
Enolpyruvoyl-2-diphospho-5'-guanosine + 7,8-Didemethyl-8-hydroxy-5-deazariboflavin <=> Dehydro coenzyme F420-0. Enolpyruvoyl-2-diphospho-5'-guanosine + 7,8-Didemethyl-8-hydroxy-5-deazariboflavin <=> GMP + Dehydro coenzyme F420-0 (R12648, EC 2.7.8.28). Catalysed by LPPG:FO 2-phospho-L-lactate transferase: cofD.
Dehydro coenzyme F420-0 <=> Coenzyme F420-0. Coenzyme F420-0 + FMN <=> Dehydro coenzyme F420-0 + Reduced FMN (R12720, EC 1.3.8.17). Catalysed by dehydro coenzyme F420 reductase / coenzyme F420-0:L-glutamate ligase / coenzyme F420-1:gamma-L-glutamate ligase: fbiB.
Pyruvate <=> Acetyl-CoA. Pyruvate + CoA + NAD+ <=> Acetyl-CoA + CO2 + NADH + H+ (R00209, EC 1.2.1.104). Catalysed by pyruvate dehydrogenase E1 component: aceE (MYXE_20770); dihydrolipoyl dehydrogenase: lpdC (MYXE_43160); pyruvate dehydrogenase E2 component (dihydrolipoyllysine-residue acetyltransferase): MYXE_21290.
Pyruvate + Succinate semialdehyde <=> 2,4-Dihydroxyhept-2-enedioate. Succinate semialdehyde + Pyruvate <=> 2,4-Dihydroxyhept-2-enedioate (R01647, EC 4.1.2.52). Catalysed by 4-hydroxy-2-oxoheptanedioate aldolase: MYXE_08860.
Succinate semialdehyde <=> Succinate. Succinate semialdehyde + NAD+ + H2O <=> Succinate + NADH + H+ (R00713, EC 1.2.1.16). Catalysed by succinate-semialdehyde dehydrogenase / glutarate-semialdehyde dehydrogenase: gabD1.
Succinate semialdehyde <=> Succinate. Succinate semialdehyde + NADP+ + H2O <=> Succinate + NADPH + H+ (R00714, EC 1.2.1.16, 1.2.1.79). Catalysed by succinate-semialdehyde dehydrogenase / glutarate-semialdehyde dehydrogenase: gabD1.
(S)-3-Hydroxybutanoyl-CoA <=> Acetoacetyl-CoA. (S)-3-Hydroxybutanoyl-CoA + NADP+ <=> Acetoacetyl-CoA + NADPH + H+ (R01976, EC 1.1.1.157). Catalysed by 3-hydroxybutyryl-CoA dehydrogenase: fadB2.
Oxaloacetate <=> Phosphoenolpyruvate. GTP + Oxaloacetate <=> GDP + Phosphoenolpyruvate + CO2 (R00431, EC 4.1.1.32). Catalysed by phosphoenolpyruvate carboxykinase (GTP): pckG (MYXE_46740).
Oxaloacetate <=> Phosphoenolpyruvate. ITP + Oxaloacetate <=> IDP + Phosphoenolpyruvate + CO2 (R00726, EC 4.1.1.32). Catalysed by phosphoenolpyruvate carboxykinase (GTP): pckG.
Adipyl-CoA <=> 5-Carboxy-2-pentenoyl-CoA. Adipyl-CoA + FAD <=> 5-Carboxy-2-pentenoyl-CoA + FADH2 (R06943, EC 1.3.99.-). Catalysed by acyl-CoA dehydrogenase: MYXE_16790.
L-Glutamate <=> L-Glutamine. 2 L-Glutamate + NADP+ <=> L-Glutamine + 2-Oxoglutarate + NADPH + H+ (R00114, EC 1.4.1.13). Catalysed by glutamate synthase (NADPH) large chain: gltB; glutamate synthase (NADPH) small chain: gltD.
L-Glutamate <=> 2-Oxoglutarate. L-Glutamate + NAD+ + H2O <=> 2-Oxoglutarate + Ammonia + NADH + H+ (R00243, EC 1.4.1.2). Catalysed by glutamate dehydrogenase: gdh (MYXE_17850).
2-Oxoglutarate <=> Succinyl-CoA. 2-Oxoglutarate + CoA + NAD+ <=> Succinyl-CoA + CO2 + NADH + H+ (R08549, EC 1.2.1.105). Catalysed by dihydrolipoyl dehydrogenase: lpdC; multifunctional 2-oxoglutarate metabolism enzyme: kgd (MYXE_15630).
L-Glutamate <=> 4-Aminobutanoate. L-Glutamate <=> 4-Aminobutanoate + CO2 (R00261, EC 4.1.1.15). Catalysed by glutamate decarboxylase: gadB (MYXE_38710).
4-Aminobutanoate <=> Succinate semialdehyde. 4-Aminobutanoate + 2-Oxoglutarate <=> Succinate semialdehyde + L-Glutamate (R01648, EC 2.6.1.19). Catalysed by 4-aminobutyrate aminotransferase / (S)-3-amino-2-methylpropionate transaminase / 5-aminovalerate transaminase: gabT.
L-Glutamate <=> L-Glutamyl-tRNA(Glu). tRNA(Glu) + L-Glutamate + ATP <=> L-Glutamyl-tRNA(Glu) + Diphosphate + AMP (R05578, EC 6.1.1.17). Catalysed by glutamyl-tRNA synthetase: gltX (MYXE_33870).
L-Glutamyl-tRNA(Glu) <=> (S)-4-Amino-5-oxopentanoate. L-Glutamyl-tRNA(Glu) + NADPH + H+ <=> (S)-4-Amino-5-oxopentanoate + tRNA(Glu) + NADP+ (R04109, EC 1.2.1.70). Catalysed by glutamyl-tRNA reductase: hemA_1 (MYXE_12130), hemA_2 (MYXE_42100).
(S)-4-Amino-5-oxopentanoate <=> 5-Aminolevulinate. 5-Aminolevulinate <=> (S)-4-Amino-5-oxopentanoate (R02272, EC 5.4.3.8). Catalysed by glutamate-1-semialdehyde 2,1-aminomutase: hemL (MYXE_41900).
5-Aminolevulinate <=> Porphobilinogen. 2 5-Aminolevulinate <=> Porphobilinogen + 2 H2O (R00036, EC 4.2.1.24). Catalysed by porphobilinogen synthase: hemB (MYXE_42070).
Porphobilinogen <=> Hydroxymethylbilane. 4 Porphobilinogen + H2O <=> Hydroxymethylbilane + 4 Ammonia (R00084, EC 2.5.1.61). Catalysed by hydroxymethylbilane synthase: hemC (MYXE_42090).
Hydroxymethylbilane <=> Uroporphyrinogen III. Hydroxymethylbilane <=> Uroporphyrinogen III + H2O (R03165, EC 4.2.1.75). Catalysed by uroporphyrinogen-III synthase: MYXE_46070; uroporphyrinogen III methyltransferase / synthase: hemD (MYXE_42080).
Uroporphyrinogen III <=> Precorrin 2. 2 S-Adenosyl-L-methionine + Uroporphyrinogen III <=> 2 S-Adenosyl-L-homocysteine + Precorrin 2 (R03194, EC 2.1.1.107). Catalysed by uroporphyrin-III C-methyltransferase: MYXE_32360; uroporphyrinogen III methyltransferase / synthase: hemD.
Isocitrate <=> Glyoxylate. Isocitrate <=> Succinate + Glyoxylate (R00479, EC 4.1.3.1). Catalysed by isocitrate/methylisocitrate lyase: aceA, icl.
3-Phospho-D-glycerate <=> 3-Phosphonooxypyruvate. 3-Phospho-D-glycerate + NAD+ <=> 3-Phosphonooxypyruvate + NADH + H+ (R01513, EC 1.1.1.95). Catalysed by D-3-phosphoglycerate dehydrogenase / 2-oxoglutarate reductase: serA_1 (MYXE_33940), serA2 (MYXE_39470).
D-Fructose 6-phosphate <=> D-Erythrose 4-phosphate. D-Fructose 6-phosphate + Orthophosphate <=> Acetyl phosphate + D-Erythrose 4-phosphate + H2O (R00761, EC 4.1.2.22). Catalysed by xylulose-5-phosphate/fructose-6-phosphate phosphoketolase: xfp (MYXE_25510).

Name of this pathway: Microbial metabolism in diverse environments - Mycobacterium xenopi
KEGG pathway mxe01120
Class: Pathway map
